De Novo Triacylglycerol Biosynthesis TG(18:3(9Z,12Z,15Z)/20:2(11Z,14Z)/22:4(7Z,10Z,13Z,16Z)) (SMP0075900, PW076916)

Organism: Bos taurus
Category: Metabolic

Description
A triglyceride (TG, triacylglycerol, TAG, or triacylglyceride) is an ester derived from glycerol and three fatty acids. Triglycerides are the main constituents of body fat in humans and other animals, as well as vegetable fat. They are also present in the blood to enable the bidirectional transference of adipose fat and blood glucose from the liver, and are a major component of human skin oils (Wikipedia). De novo biosynthesis of triglycerides is also known as the phosphatidic acid pathway, and it is mainly associated with the liver and adipose tissue. All membrane-localized enzymes are coloured dark green in the image. First, dihydroxyacetone phosphate (or glycerone phosphate) from glycolysis is used by the cytosolic enzyme glycerol-3-phosphate dehydrogenase [NAD(+)] to synthesize sn-glycerol 3-phosphate. Second, the mitochondrial outer membrane enzyme glycerol-3-phosphate acyltransferase esterifies an acyl-group to the sn-1 position of sn-glycerol 3-phosphate to form 1-acyl-sn-glycerol 3-phosphate (lysophosphatidic acid or LPA). The next three steps are localized to the endoplasmic reticulum membrane. The enzyme 1-acyl-sn-glycerol-3-phosphate acyltransferase converts LPA into phosphatidic acid (1,2-diacyl-sn-glycerol 3-phosphate) by esterifying an acyl-group to the sn-2 position of the glycerol backbone. Next, magnesium-dependent phosphatidate phosphatase catalyzes the conversion of phosphatidic acid into diacylglycerol. Last, the enzyme diacylglycerol O-acyltransferase synthesizes triacylglycerol from diacylglycerol and a fatty acyl-CoA.

Reactions and transport
1. NADH + Dihydroxyacetone phosphate + Hydrogen Ion => NAD + Glycerol 3-phosphate; enzyme: Glycerol-3-phosphate dehydrogenase [NAD(+)], cytoplasmic (GPD1)
2. alpha-Linolenoyl-CoA + Glycerol 3-phosphate => Coenzyme A + LPA(18:3(9Z,12Z,15Z)/0:0); enzyme: Dihydroxyacetone phosphate acyltransferase (GNPAT)
3. Transport: LPA(18:3(9Z,12Z,15Z)/0:0) [Mitochondrial Outer Membrane] => LPA(18:3(9Z,12Z,15Z)/0:0) [Endoplasmic Reticulum Membrane]
4. LPA(18:3(9Z,12Z,15Z)/0:0) + Eicosadienoyl-CoA => Coenzyme A + PA(18:3(9Z,12Z,15Z)/20:2(11Z,14Z)); enzyme: 1-acyl-sn-glycerol-3-phosphate acyltransferase alpha (AGPAT1)
5. Water + PA(18:3(9Z,12Z,15Z)/20:2(11Z,14Z)) => DG(18:3(9Z,12Z,15Z)/20:2(11Z,14Z)/0:0) + Phosphate; enzyme: Lipin 1 (LPIN1)
6. DG(18:3(9Z,12Z,15Z)/20:2(11Z,14Z)/0:0) + Adrenoyl-CoA => Coenzyme A + TG(18:3(9Z,12Z,15Z)/20:2(11Z,14Z)/22:4(7Z,10Z,13Z,16Z)); enzyme: Diacylglycerol O-acyltransferase 1 (DGAT1)

Linked pathways
Glycolysis via Dihydroxyacetone phosphate

Proteins
Glycerol-3-phosphate dehydrogenase [NAD(+)], cytoplasmic (GPD1, Q5EA88); Dihydroxyacetone phosphate acyltransferase (GNPAT, A4IF87); Lipin 1 (LPIN1, E1BPE8); Diacylglycerol O-acyltransferase 1 (DGAT1, Q8MK44); 1-acyl-sn-glycerol-3-phosphate acyltransferase alpha (AGPAT1, Q95JH2)

Metabolites
Adrenoyl-CoA; Coenzyme A; DG(18:3(9Z,12Z,15Z)/20:2(11Z,14Z)/0:0); Dihydroxyacetone phosphate; Eicosadienoyl-CoA; Glycerol 3-phosphate; Hydrogen Ion; LPA(18:3(9Z,12Z,15Z)/0:0); NAD; NADH; PA(18:3(9Z,12Z,15Z)/20:2(11Z,14Z)); Phosphate; TG(18:3(9Z,12Z,15Z)/20:2(11Z,14Z)/22:4(7Z,10Z,13Z,16Z)); Water; alpha-Linolenoyl-CoA

References
PMID 8944226